Organism: Rattus norvegicus
Category: Metabolite Pathway / Metabolic
Propagated by homology from SMP0017597

## Reactions among these elements
1. Dihydroxyacetone phosphate + NADH => Glycerol 3-phosphate + NAD; catalyst: Glycerol-3-phosphate dehydrogenase [NAD(+)], cytoplasmic
2. Pentadecanoyl-CoA + Glycerol 3-phosphate => Coenzyme A + LysoPA(15:0/0:0); catalyst: Glycerol-3-phosphate acyltransferase (Gpat2), glycerol-3-phosphate acyltransferase
3. LysoPA(15:0/0:0) + Docosahexaenoyl-CoA => Coenzyme A + PA(15:0/22:6(4Z,7Z,10Z,13Z,16Z,19Z)); catalyst: 1-Acyl-sn-glycerol-3-phosphate acyltransferase
4. PA(15:0/22:6(4Z,7Z,10Z,13Z,16Z,19Z)) + Water => DG(15:0/22:6(4Z,7Z,10Z,13Z,16Z,19Z)/0:0) + Phosphate; catalyst: Phosphatidate phosphatase
5. DG(15:0/22:6(4Z,7Z,10Z,13Z,16Z,19Z)/0:0) + Oleoyl-CoA => TG(15:0/22:6(4Z,7Z,10Z,13Z,16Z,19Z)/18:1(9Z)) + Coenzyme A; catalyst: Diacylglycerol O-acyltransferase

## Proteins
Glycerol-3-phosphate dehydrogenase [NAD(+)], cytoplasmic (Gpd1, Q5I0F4)

## Metabolites
Coenzyme A; DG(15:0/22:6(4Z,7Z,10Z,13Z,16Z,19Z)/0:0); Dihydroxyacetone phosphate; Docosahexaenoyl-CoA; Glycerol 3-phosphate; Hydrogen Ion; LysoPA(15:0/0:0); NAD; NADH; Oleoyl-CoA; PA(15:0/22:6(4Z,7Z,10Z,13Z,16Z,19Z)); Pentadecanoyl-CoA; Phosphate; TG(15:0/22:6(4Z,7Z,10Z,13Z,16Z,19Z)/18:1(9Z)); Water

## Summary
A triglyceride (TG, triacylglycerol, TAG, or triacylglyceride) is an ester derived from glycerol and three fatty acids. Triglycerides are the main constituents of body fat in humans and other animals, as well as vegetable fat. They are also present in the blood to enable the bidirectional transference of adipose fat and blood glucose from the liver, and are a major component of human skin oils. (Wikipedia) De novo biosynthesis of triglycerides is also known as the phosphatidic acid pathway, and it is mainly associated with the liver and adipose tissue. All membrane-localized enzymes are coloured dark green in the image. First, dihydroxyacetone phosphate (or glycerone phosphate) from glycolysis is used by the cytosolic enzyme glycerol-3-phosphate dehydrogenase [NAD(+)] to synthesize sn-glycerol 3-phosphate. Second, the mitochondrial outer membrane enzyme glycerol-3-phosphate acyltransferase esterifies an acyl-group to the sn-1 position of sn-glycerol 3-phosphate to form 1-acyl-sn-glycerol 3-phosphate (lysophosphatidic acid or LPA). The next three steps are localized to the endoplasmic reticulum membrane. The enzyme 1-acyl-sn-glycerol-3-phosphate acyltransferase converts LPA into phosphatidic acid (1,2-diacyl-sn-glycerol 3-phosphate) by esterifying an acyl-group to the sn-2 position of the glycerol backbone. Next, magnesium-dependent phosphatidate phosphatase catalyzes the conversion of phosphatidic acid into diacylglycerol. Last, the enzyme diacylglycerol O-acyltransferase synthesizes triacylglycerol from diacylglycerol and a fatty acyl-CoA.

## References
PMID 15057822, PMID 22673903

Pathway: De Novo Triacylglycerol Biosynthesis TG(15:0/22:6(4Z,7Z,10Z,13Z,16Z,19Z)/18:1(9Z)) (SMP0168068)